iCN718 strain model 1401639.4: Pyruvate metabolism
Organism: Acinetobacter baumannii strain 1401639.4
19 reactions and 28 genes.

reaction | equation | compartment | EC | gene rule | PMID
ME1: Malic enzyme (NAD) | L-Malate + NAD+ -> CO2 + NADH + Pyruvate | cytosol | 1.1.1.38, 1.1.1.39 | ABAYE3731 or ABAYE1138 | -
PPS: Phosphoenolpyruvate synthase | ATP C10H12N5O13P3 + H2O + Pyruvate -> AMP C10H12N5O7P + 2 H+ + Phosphoenolpyruvate + Phosphate | cytosol | 2.7.9.2 | ABAYE1391 | -
PPC: Phosphoenolpyruvate carboxylase | CO2 + H2O + Phosphoenolpyruvate -> H+ + Oxaloacetate + Phosphate | cytosol | 4.1.1.31 | ABAYE0028 | -
PEPCK_re: Phosphoenolpyruvate carboxykinase (GTP) | GTP C10H12N5O14P3 + Oxaloacetate <-> CO2 + GDP C10H12N5O11P2 + Phosphoenolpyruvate | cytosol | 4.1.1.32 | ABAYE0818 | -
ITPOXAL | ITP C10H11N4O14P3 + Oxaloacetate <-> CO2 + IDP C10H11N4O11P2 + Phosphoenolpyruvate | cytosol | - | - | -
LDH_D: D-lactate dehydrogenase | D-Lactate + NAD+ <-> H+ + NADH + Pyruvate | cytosol | 1.1.1.28 | ABAYE3796 | -
LDH_L: L-lactate dehydrogenase | L-Lactate + NAD+ <-> H+ + NADH + Pyruvate | cytosol | 1.1.1.27 | lldD [ABAYE3797] | -
L24DC | CO2 + Pyruvate <-> Enol-oxaloacetate | cytosol | - | ABAYE1027 | -
ME2: Malic enzyme (NADP) | L-Malate + NADP+ -> CO2 + NADPH + Pyruvate | cytosol | 1.1.1.40 | ABAYE3731 or ABAYE1138 | -
DMALRED: (S)-Malate:(acceptor) oxidoreductase | FAD + L-Malate -> FADH2 + Oxaloacetate | cytosol | 1.1.5.4 | ABAYE2869 | -
ALDD2y: Aldehyde dehydrogenase (acetaldehyde, NADP) | Acetaldehyde + H2O + NADP+ <-> Acetate + 2 H+ + NADPH | cytosol | 1.2.1.-, 1.2.1.4, 1.2.1.5 | ABAYE1028 or ABAYE1460 or ABAYE2333 or ABAYE2837 | -
ACKr: Acetate kinase | Acetate + ATP C10H12N5O13P3 <-> Acetyl phosphate + ADP C10H12N5O10P2 | cytosol | 2.7.2.1, 2.7.2.15 | ABAYE3282 | -
PTAr: Phosphotransacetylase | Acetyl-CoA + Phosphate <-> Acetyl phosphate + CoA | cytosol | 2.3.1.8 | ABAYE1138 or ABAYE3283 | -
AADb | Acetate + ATP C10H12N5O13P3 <-> Acetyl-adenylate + Diphosphate | cytosol | - | ABAYE0179 or ABAYE1413 or ABAYE3766 | -
AADa | Acetyl-adenylate + CoA <-> Acetyl-CoA + AMP C10H12N5O7P | cytosol | - | ABAYE0179 or ABAYE1413 or ABAYE3766 | -
ACACT1r: Acetyl-CoA C-acetyltransferase | 2 Acetyl-CoA -> Acetoacetyl-CoA + CoA | cytosol | 2.3.1.9 | ABAYE0629 or ABAYE0638 or ABAYE1916 or ABAYE2307 | -
ACLS_d: 2-alpha-Hydroxyethylthiamine diphosphate lipoamide | Hydroxy ethyl Thiamin diphosphate + Lipoamide C8H15NOS2 <-> S-Acetyldihydrolipoamide + Thiamine diphosphate | cytosol | - | ABAYE0157 or (ABAYE1947 or ABAYE1948) | -
LGTHL: Lactoylglutathione lyase | Reduced glutathione + Methylglyoxal <-> (R)-S-Lactoylglutathione | cytosol | 4.4.1.5 | ABAYE1052 | -
GLYOX: Hydroxyacylglutathione hydrolase | H2O + (R)-S-Lactoylglutathione -> Reduced glutathione + H+ + D-Lactate | cytosol | 3.1.2.6 | ABAYE1362 or ABAYE1940 | -